Lysine biosynthesis in Rhodococcus sp. (strain RHA1)
Subsystem of Path2Models BMID000000140362, a genome-scale metabolic model of Rhodococcus sp. (strain RHA1). It holds 16 reactions and 38 genes.
The model assigns no subsystems; reactions are grouped by the KEGG pathway of their KEGG reaction, so a group may be only a fragment of its pathway. Arrows are two-way because the pipeline did not curate directions.

1. ATP:L-aspartate 4-phosphotransferase (MNXR861_i), EC 2.7.2.4
   ATP + L-aspartate(1-) ⇌ 4-phosphonato-L-aspartic acid(2-) + ADP  (intracellular)
   Genes: RHA1_ro04291 or MetaCyc_GJJ1_4288_MONOMER

2. L-Aspartate-4-semialdehyde:NADP+ oxidoreductase (phosphorylating) (MNXR832_i), EC 1.2.1.11
   H(+) + 4-phosphonato-L-aspartic acid(2-) + NADPH ⇌ L-aspartate 4-semialdehyde + NADP(+) + phosphate  (intracellular)
   Genes: RHA1_ro04292 or MetaCyc_GJJ1_4289_MONOMER

3. L-Homoserine:NAD+ oxidoreductase (MNXR3044_i), EC 1.1.1.3
   H(+) + NADH(2-) + L-aspartate 4-semialdehyde ⇌ L-homoserine zwitterion + NAD(+)  (intracellular)
   Genes: RHA1_ro01488

4. L-homoserine:NADP+ oxidoreductase (MNXR3045_i), EC 1.1.1.3
   H(+) + L-aspartate 4-semialdehyde + NADPH ⇌ L-homoserine zwitterion + NADP(+)  (intracellular)
   Genes: RHA1_ro01488 or MetaCyc_GJJ1_1487_MONOMER

5. 2,3,4,5-Tetrahydrodipicolinate:NADP+ oxidoreductase (MNXR1556_i), EC 1.3.1.26
   H(+) + NADPH + (S)-2,3-dihydrodipicolinate ⇌ (S)-2,3,4,5-tetrahydrodipicolinate(2-) + NADP(+)  (intracellular)
   Genes: RHA1_ro06739

6. 2,3,4,5-Tetrahydrodipicolinate:NAD+ oxidoreductase (MNXR15595_i), EC 1.3.1.26
   H(+) + NADH(2-) + (S)-2,3-dihydrodipicolinate ⇌ (S)-2,3,4,5-tetrahydrodipicolinate(2-) + NAD(+)  (intracellular)
   Genes: RHA1_ro06739

7. Succinyl-CoA:2,3,4,5-tetrahydropyridine-2,6-dicarboxylate N-succinyltransferase (MNXR5036_i), EC 2.3.1.117
   H2O + (S)-2,3,4,5-tetrahydrodipicolinate(2-) + succinyl-CoA(5-) ⇌ CoA + L-2-succinylamino-6-oxoheptanedioate(3-)  (intracellular)
   Genes: RHA1_ro05962

8. N-Succinyl-L-2,6-diaminoheptanedioate:2-oxoglutarate amino-transferase (MNXR32377_i), EC 2.6.1.17
   L-2-succinylamino-6-oxoheptanedioate(3-) + L-glutamate ⇌ N-(3-carboxylatopropionyl)-LL-2,6-diaminopimelate(2-) + 2-oxoglutarate  (intracellular)
   Genes: RHA1_ro04939 or MetaCyc_GJJ1_5944_MONOMER

9. N-Succinyl-LL-2,6-diaminoheptanedioate amidohydrolase (MNXR4792_i), EC 3.5.1.18
   succinate(2-) + (2S,6S)-2,6-diaminopimelic acid dizwitterion ⇌ N-(3-carboxylatopropionyl)-LL-2,6-diaminopimelate(2-) + H2O  (intracellular)
   Genes: RHA1_ro05964 or MetaCyc_GJJ1_5961_MONOMER

10. R04336 (MNXR15641_i), EC 3.5.99.-
   H(+) + H2O + (S)-2,3,4,5-tetrahydrodipicolinate(2-) ⇌ (S)-2-amino-6-oxopimelate  (intracellular)

11. L-aspartate-4-semialdehyde hydro-lyase [adding pyruvate and cyclizing; (2S,4S)-4-hydroxy-2,3,4,5-tetrahydrodipicolinate-forming] (MNXR61396_i), EC 4.3.3.-, 4.3.3.7
   pyruvate + L-aspartate 4-semialdehyde ⇌ H(+) + H2O + (4S)-4-hydroxy-2,3,4,5-tetrahydro-(2S)-dipicolinate  (intracellular)
   Genes: RHA1_ro00613 or RHA1_ro02876 or RHA1_ro02890 or RHA1_ro05285 or RHA1_ro06747 or RHA1_ro07087 or RHA1_ro08969 or MetaCyc_GJJ1_8248_MONOMER or MetaCyc_GJJ1_613_MONOMER or MetaCyc_GJJ1_2874_MONOMER or MetaCyc_GJJ1_2888_MONOMER or MetaCyc_GJJ1_6744_MONOMER or MetaCyc_GJJ1_7083_MONOMER

12. UDP-N-acetylmuramoyl-L-alanyl-D-glutamyl-meso-2,6-diaminoheptanedioate:D-alanyl-D-alanine ligase(ADP-forming) (MNXR5251_i), EC 6.3.2.10, 6.3.2.15
   H(+) + UDP-N-acetylmuramoyl-L-alanyl-D-glutamyl-6-carboxy-L-lysyl-D-alanyl-D-alanine + ADP + phosphate ⇌ UDP-N-acetylmuramoyl-L-alanyl-D-gamma-glutamyl-meso-2,6-diaminoheptanedioate(4-) + ATP + D-alanyl-D-alanine  (intracellular)
   Genes: RHA1_ro01092 or MetaCyc_GJJ1_1091_MONOMER

13. UDP-N-acetylmuramoyl-L-alanyl-D-glutamate:(L)-meso-2,6-diaminoheptanedioate gamma-ligase (ADP-forming) (MNXR5186_i), EC 6.3.2.13
   H(+) + UDP-N-acetylmuramoyl-L-alanyl-D-gamma-glutamyl-meso-2,6-diaminoheptanedioate(4-) + ADP + phosphate ⇌ ATP + meso-2,6-diaminopimelic acid dizwitterion + UDP-N-acetylmuramoyl-L-alanyl-D-glutamate(4-)  (intracellular)
   Genes: RHA1_ro01093 or RHA1_ro01268 or MetaCyc_GJJ1_1092_MONOMER or MetaCyc_GJJ1_1267_MONOMER

14. LL-2,6-Diaminoheptanedioate 2-epimerase (MNXR1432_i), EC 5.1.1.7
   (2S,6S)-2,6-diaminopimelic acid dizwitterion ⇌ meso-2,6-diaminopimelic acid dizwitterion  (intracellular)
   Genes: RHA1_ro06777 or MetaCyc_GJJ1_6774_MONOMER

15. meso-2,6-diaminoheptanedioate carboxy-lyase (L-lysine-forming) (MNXR1430_i), EC 4.1.1.20
   H(+) + meso-2,6-diaminopimelic acid dizwitterion ⇌ CO(2) + L-lysinium(1+)  (intracellular)
   Genes: RHA1_ro01489 or MetaCyc_GJJ1_1488_MONOMER

16. 2-Hydroxybutane-1,2,4-tricarboxylate hydro-lyase (MNXR3441_i), EC 4.2.1.114, 4.2.1.36, 4.2.1.79
   H2O + but-1-ene-1,2,4-tricarboxylate ⇌ (2R)-homocitrate  (intracellular)
   Genes: RHA1_ro02399 or RHA1_ro07207 or RHA1_ro08266